A KEGG organism pathway
Organism: Erysipelothrix sp. Poltava (Prokaryotes > Bacteria > other Bacillota > Erysipelothrix)
Projected from a reference pathway through KEGG orthologs, so not all of it need apply to this organism.
Only part of this genome's gene assignments is listed here.

[Reactions]
* L-Ribulose 5-phosphate <=> D-Xylulose 5-phosphate (R05850, EC 5.1.3.4). Catalysed by L-ribulose-5-phosphate 4-epimerase: araD (MX850_01340).

This pathway is Ascorbate and aldarate metabolism - Erysipelothrix sp. Poltava.
KEGG pathway erv00053
Class: Metabolism > Carbohydrate metabolism
